Cardiolipin Biosynthesis CL(22:5(4Z,7Z,10Z,13Z,16Z)/18:1(9Z)/22:5(7Z,10Z,13Z,16Z,19Z)/22:5(4Z,7Z,10Z,13Z,16Z)) (SMP0095396, PW096417)

Organism: Rattus norvegicus
Category: Metabolic

Description:
Cardiolipin (CL) is an important component of the inner mitochondrial membrane where it constitutes about 20% of the total lipid composition. It is essential for the optimal function of numerous enzymes that are involved in mitochondrial energy metabolism (Wikipedia). Cardiolipin biosynthesis occurs mainly in the mitochondria, but there also exists an alternative synthesis route for CDP-diacylglycerol that takes place in the endoplasmic reticulum. This second route may supplement this pathway. All membrane-localized enzymes are coloured dark green in the image. First, dihydroxyacetone phosphate (or glycerone phosphate) from glycolysis is used by the cytosolic enzyme glycerol-3-phosphate dehydrogenase [NAD(+)] to synthesize sn-glycerol 3-phosphate. Second, the mitochondrial outer membrane enzyme glycerol-3-phosphate acyltransferase esterifies an acyl-group to the sn-1 position of sn-glycerol 3-phosphate to form 1-acyl-sn-glycerol 3-phosphate (lysophosphatidic acid or LPA). Third, the enzyme 1-acyl-sn-glycerol-3-phosphate acyltransferase converts LPA into phosphatidic acid (PA or 1,2-diacyl-sn-glycerol 3-phosphate) by esterifying an acyl-group to the sn-2 position of the glycerol backbone. PA is then transferred to the inner mitochondrial membrane to continue cardiolipin synthesis. Fourth, magnesium-dependent phosphatidate cytidylyltransferase catalyzes the conversion of PA into CDP-diacylglycerol. Fifth, CDP-diacylglycerol--glycerol-3-phosphate 3-phosphatidyltransferase synthesizes phosphatidylglycerophosphate (PGP). Sixth, phosphatidylglycerophosphatase and protein-tyrosine phosphatase dephosphorylates PGP to form phosphatidylglycerol (PG). Last, cardiolipin synthase catalyzes the synthesis of cardiolipin by transferring a phosphatidyl group from a second CDP-diacylglycerol to PG. It requires a divalent metal cation cofactor.

Reactions and transport:
1. NADH + Dihydroxyacetone phosphate + Hydrogen Ion => NAD + Glycerol 3-phosphate; enzyme: Glycerol-3-phosphate dehydrogenase [NAD(+)], cytoplasmic (Gpd1l)
2. Osbondoyl-CoA + Glycerol 3-phosphate => Coenzyme A + LPA(22:5(4Z,7Z,10Z,13Z,16Z)/0:0); enzyme: Glycerol-3-phosphate acyltransferase 2, mitochondrial (Gpat2)
3. Oleoyl-CoA + LPA(22:5(4Z,7Z,10Z,13Z,16Z)/0:0) => Coenzyme A + PA(22:5(4Z,7Z,10Z,13Z,16Z)/18:1(9Z)); enzyme: 1-acylglycerol-3-phosphate O-acyltransferase 1
4. Transport: PA(22:5(4Z,7Z,10Z,13Z,16Z)/18:1(9Z)) [Mitochondrial Outer Membrane] => PA(22:5(4Z,7Z,10Z,13Z,16Z)/18:1(9Z)) [Mitochondrial Inner Membrane]
5. PA(22:5(4Z,7Z,10Z,13Z,16Z)/18:1(9Z)) + Cytidine triphosphate => CDP-DG(22:5(4Z,7Z,10Z,13Z,16Z)/18:1(9Z)) + Pyrophosphate; enzyme: Phosphatidate cytidylyltransferase (Cds2); EC 2.7.7.41
6. CDP-DG(22:5(4Z,7Z,10Z,13Z,16Z)/18:1(9Z)) + Glycerol 3-phosphate => Cytidine monophosphate + PGP(22:5(4Z,7Z,10Z,13Z,16Z)/18:1(9Z)); enzyme: CDP-diacylglycerol--glycerol-3-phosphate 3-phosphatidyltransferase (Pgs1); EC 2.7.8.5
7. Water + PGP(22:5(4Z,7Z,10Z,13Z,16Z)/18:1(9Z)) => PG(22:5(4Z,7Z,10Z,13Z,16Z)/18:1(9Z)) + Phosphate; enzyme: Phosphatidylglycerophosphatase and protein-tyrosine phosphatase 1 (Ptpmt1)
8. CDP-DG(22:5(7Z,10Z,13Z,16Z,19Z)/22:5(4Z,7Z,10Z,13Z,16Z)) + PG(22:5(4Z,7Z,10Z,13Z,16Z)/18:1(9Z)) => Cytidine monophosphate + CL(22:5(4Z,7Z,10Z,13Z,16Z)/18:1(9Z)/22:5(7Z,10Z,13Z,16Z,19Z)/22:5(4Z,7Z,10Z,13Z,16Z)); enzyme: Cardiolipin synthase (CMP-forming) (Crls1)

Linked pathways:
Glycolysis via Dihydroxyacetone phosphate

Proteins:
Phosphatidate cytidylyltransferase (Cds2, G3V8W2); Phosphatidylglycerophosphatase and protein-tyrosine phosphatase 1 (Ptpmt1, G3V7B6); CDP-diacylglycerol--glycerol-3-phosphate 3-phosphatidyltransferase (Pgs1, D4A5W8); Cardiolipin synthase (CMP-forming) (Crls1, Q5U2V5); Glycerol-3-phosphate dehydrogenase [NAD(+)] (Gpd1l, D3ZAP9); Glycerol-3-phosphate acyltransferase 2, mitochondrial (Gpat2, D3ZI76); 1-acylglycerol-3-phosphate O-acyltransferase 1

Metabolites:
CDP-DG(22:5(4Z,7Z,10Z,13Z,16Z)/18:1(9Z)); CDP-DG(22:5(7Z,10Z,13Z,16Z,19Z)/22:5(4Z,7Z,10Z,13Z,16Z)); CL(22:5(4Z,7Z,10Z,13Z,16Z)/18:1(9Z)/22:5(7Z,10Z,13Z,16Z,19Z)/22:5(4Z,7Z,10Z,13Z,16Z)); Coenzyme A; Cytidine monophosphate; Cytidine triphosphate; Dihydroxyacetone phosphate; Glycerol 3-phosphate; Hydrogen Ion; LPA(22:5(4Z,7Z,10Z,13Z,16Z)/0:0); NAD; NADH; Oleoyl-CoA; Osbondoyl-CoA; PA(22:5(4Z,7Z,10Z,13Z,16Z)/18:1(9Z)); PG(22:5(4Z,7Z,10Z,13Z,16Z)/18:1(9Z)); PGP(22:5(4Z,7Z,10Z,13Z,16Z)/18:1(9Z)); Phosphate; Pyrophosphate; Water